# Cardiolipin Biosynthesis CL(19:0cycw8/10:0/10:0/10:0) (SMP0672960)

Organism: Escherichia coli K-12
Category: Metabolite Pathway / Metabolic
Propagated by homology from SMP0641542

## Description
Phospholipids are membrane components in E. coli. The major phospholipids of E. coli are phosphatidylethanolamine, phosphatidylglycerol, and cardiolipin. All phospholipids contain sn-glycerol-3-phosphate esterified with fatty acids at the sn-1 and sn-2 positions. The reaction starts from a glycerone phosphate (dihydroxyacetone phosphate) produced in glycolysis. The glycerone phosphate is transformed into an sn-glycerol 3-phosphate (glycerol 3 phosphate) by NADPH-driven glycerol-3-phosphate dehydrogenase. sn-Glycerol 3-phosphate is transformed to a 1-acyl-sn-glycerol 3-phosphate (lysophosphatidic acid). This can be achieved by an sn-glycerol-3-phosphate acyltransferase that interacts either with a long-chain acyl-CoA or with an acyl-[acp]. The 1-acyl-sn-glycerol 3-phosphate is transformed into a 1,2-diacyl-sn-glycerol 3-phosphate (phosphatidic acid) through a 1-acylglycerol-3-phosphate O-acyltransferase. This compound is then converted into a CPD-diacylglycerol through a CTP phosphatidate cytididyltransferase. CPD-diacylglycerol can be transformed either into an L-1-phosphatidylserine or an L-1-phosphatidylglycerol-phosphate through a phosphatidylserine synthase or a phosphatidylglycerophosphate synthase, respectively. The L-1-phosphatidylserine transforms into L-1-phosphatidylethanolamine through a phosphatidylserine decarboxylase. On the other hand, L-1-phosphatidylglycerol-phosphate gets transformed into an L-1-phosphatidyl-glycerol through a phosphatidylglycerophosphatase. These 2 products combine to produce a cardiolipin and an ethanolamine. The L-1 phosphatidyl-glycerol can also interact with cardiolipin synthase resulting in a glycerol and a cardiolipin.

## References
PMID 8041620, PMID 9278503, PMID 16738553, PMID 10074094, PMID 6251087, PMID 6997313, PMID 1557036, PMID 2995358